One subsystem of 2015_05_06_model (marichards/methanococcus), a genome-scale metabolic model of an organism or community that the file does not name: 9 reactions and 4 genes.
The model file names no subsystems; reactions are grouped by the subsystem or pathway that their identifiers have in BiGG, VMH, KEGG or MetaCyc, so a group may be only a fragment of its pathway.

- NADP + 5-Amino-6-5-phosphoribitylaminouracil ⇌ H + NADPH + 5-Amino-6-5-phosphoribosylaminouracil in the cytosol. 5-amino-6-(5-phosphoribitylamino)uracil:NADP+ 1'-oxidoreductase (EC 1.1.1.193), encoded by mmp1348.
- D-Ribulose5-phosphate → H + Formate + 3-4-dihydroxy-2-butanone4-phosphate in the cytosol. 3,4-Dihydroxy-2-butanone 4-phosphate synthase (EC 4.1.99.12), encoded by mmp0183.
- 4-1-D-Ribitylamino-5-aminouracil + 3-4-dihydroxy-2-butanone4-phosphate ⇌ H + 2 H2O + Phosphate + 6-7-Dimethyl-8-1-D-ribityllumazine in the cytosol. 6,7-Dimethyl-8-(1-D-ribityl)lumazine:6,7-dimethyl-8-(1-D-ribityl) (EC 2.5.1.9), encoded by mmp0050.
- 2 6-7-Dimethyl-8-1-D-ribityllumazine → 4-1-D-Ribitylamino-5-aminouracil + Riboflavin in the cytosol. 6,7-Dimethyl-8-(1-D-ribityl)lumazine:6,7-dimethyl-8-(1-D-ribityl) (EC 2.5.1.9), encoded by mmp0180.
- Riboflavin + ATP → ADP + FMN in the cytosol. ATP:riboflavin 5'-phosphotransferase (EC 2.7.1.26), no gene assigned.
- ATP + FMN → PPi + FAD in the cytosol. ATP:FMN adenylyltransferase (EC 2.7.7.2), no gene assigned.
- 3 H2O + GTP → H + Formate + PPi + 2_5-Diamino-6-5'-phosphoribosylamino-4-pyrimidineone in the cytosol. GTP 7,8-8,9-dihydrolase (pyrophosphate-forming) (EC 3.5.4.25), encoded by mmp0183.
- H + H2O + 2_5-Diamino-6-5'-phosphoribosylamino-4-pyrimidineone → NH3 + 5-Amino-6-5-phosphoribosylaminouracil in the cytosol. 2,5-Diamino-6-hydroxy-4-(5-phosphoribosylamino)-pyrimidine (EC 3.5.4.26), encoded by mmp1348.
- H2O + 5-Amino-6-5-phosphoribitylaminouracil → H + Phosphate + 4-1-D-Ribitylamino-5-aminouracil in the cytosol. pyrimidine phosphatase (EC 3.1.3.-), no gene assigned.

Genes: mmp0180, mmp1348, mmp0050, mmp0183

Subsystem: Riboflavin metabolism